Rhamnolipid Biosynthesis RL(10:0(3-OH)/14:1(3-OH,5Z)) (PW123713)

Organism: Pseudomonas aeruginosa
Category: Metabolic

Description:
Rhamnolipids (RL) consist of a fatty acyl moiety composed of a 3-(3-hydroxyalkanoyloxy)alkaloid acid (HAA) and a sugar moiety composed of one or two rhamnose sugars. Rhamnolipids function as surfactants and virulence factors and are involved in biofilm formation and cell motility. The rhamnose sugar component is produced via the dTDP-L-rhamnose biosynthetic pathway which forms dTDP-L-rhamnose from glucose 6-phosphate (G6P) in five steps. First, glucose 6-phosphate is converted into glucose 1-phosphate (G1P) via the enzyme phosphoglucomutase (AlgC). Second, glucose 1-phosphate is converted into dTDP-D-glucose via the enzyme glucose-1-phosphate thymidylyltransferase (RmlA). Third, dTDP-D-glucose is converted into dTDP-4-dehydro-6-deoxy-D-glucose via the enzyme dTDP-glucose 4,6-dehydratase (RmlB). Fourth, dTDP-4-dehydro-6-deoxy-D-glucose is converted into dTDP-4-dehydro-L-rhamnose via the enzyme dTDP-4-dehydrorhamnose 3,5-epimerase (RmlC). Fifth, dTDP-4-dehydro-L-rhamnose is converted into dTDP-L-rhamnose via the enzyme dTDP-4-dehydrorhamnose reductase (RmlD). The HAA component is synthesized from 3-hydroxyacyl-[acyl-carrier protein] diverted from fatty acid biosynthesis via the enzyme 3-(3-hydroxydecanoyloxy)decanoate synthase (RhIA). The final step in rhamnolipid biosynthesis is the formation of the glycosidic link between the rhamnose sugar component and the HAA component. This is accomplished by two rhamnosyltransferases (RhlB and RhlC) which catalyze sequential glycosyl transfer reactions to first form mono-rhamnolipids (via RhIB) and then di-rhamnolipids (via RhIC). RHlA, RHlB, and RHlC are associated with the inner membrane.

Reactions among these elements:
1. 2 (3R)-3-Hydroxyacyl-[acyl-carrier protein]  + Water => HAA(10:0(3-OH)/14:1(3-OH,5Z)) + Hydrogen Ion + 2 [Acyl-carrier protein]; catalyst: Rhamnosyltransferase subunit A (rhlA)
2. Glucose 6-phosphate <=> Glucose 1-phosphate; catalyst: Phosphomannomutase/phosphoglucomutase (algC)
3. Thymidine 5'-triphosphate + Glucose 1-phosphate => dTDP-D-glucose + Pyrophosphate; catalyst: Glucose-1-phosphate thymidylyltransferase
4. dTDP-D-glucose => dTDP-4-dehydro-6-deoxy-D-glucose + Water; catalyst: dTDP-glucose 4,6-dehydratase
5. dTDP-4-dehydro-6-deoxy-D-glucose <=> dTDP-4-dehydro-β-L-rhamnose; catalyst: dTDP-4-dehydrorhamnose 3,5-epimerase (rmlC)
6. dTDP-4-dehydro-β-L-rhamnose + NADPH + Hydrogen Ion => NADP + dTDP-β-L-rhamnose; catalyst: dTDP-4-Dehydrorhamnose reductase, dTDP-4-dehydrorhamnose reductase

Proteins:
Phosphomannomutase/phosphoglucomutase (algC, P26276); dTDP-4-dehydrorhamnose 3,5-epimerase (rmlC, Q7AYQ8); dTDP-4-dehydrorhamnose 3,5-epimerase (rmlC, Q9HU21); 3-(3-Hydroxydecanoyloxy)decanoate synthase (rhlA, Q51559); Glucose-1-phosphate thymidylyltransferase; dTDP-glucose 4,6-dehydratase; dTDP-4-dehydrorhamnose reductase; Rhamnosyltransferase chain B; Rhamnosyltransferase 2

Genes in the diagram:
rmlA, rmlB, rmlD, rhlB, rhlC

Metabolites:
(3R)-3-Hydroxyacyl-[acyl-carrier protein] ; [ACP]; [Acyl-carrier protein]; diRL(10:0(3-OH)/14:1(3-OH,5Z)); dTDP-4-dehydro-6-deoxy-D-glucose; dTDP-4-dehydro-β-L-rhamnose; dTDP-D-glucose; dTDP-β-L-rhamnose; Fatty acid; Glucose 1-phosphate; Glucose 6-phosphate; HAA(10:0(3-OH)/14:1(3-OH,5Z)); Hydrogen Ion; Magnesium; monoRL(10:0(3-OH)/14:1(3-OH,5Z)); NAD; NADP; NADPH; Pyrophosphate; Thymidine 5'-triphosphate; Water

References:
PMID 16160828, PMID 10521708, PMID 30919102, PMID 28599506, PMID 18326581